AGORA2 Treponema denticola ATCC 35404: Heme synthesis
Organism: Treponema denticola ATCC 35404
4 reactions.

reaction | equation | compartment | EC | gene rule | PMID
glutamate-1-semialdehyde aminotransferase | L-Glutamate 1-semialdehyde ⇌ 5-Amino-4-oxopentanoate | cytosol | 5.4.3.8 | - | -
Porphobilinogen Synthase | 2 5-Amino-4-oxopentanoate → 2 Water + proton + Porphobilinogen | cytosol | 4.2.1.24 | - | -
Hydroxymethylbilane Synthase | Water + 4 Porphobilinogen → Hydroxymethylbilane + 4 Ammonium | cytosol | 2.5.1.61, 4.3.1.8 | - | -
Uroporphyrinogen-Iii Synthase | Hydroxymethylbilane → Water + Uroporphyrinogen III | cytosol | 4.2.1.75 | - | -